Reactions with no subsystem in an organism or community that the file does not name (part 8 of 112)
Subsystem of modelKMX_HSA (edkerk/pcSecYeastSpecies), a genome-scale metabolic model of an organism or community that the file does not name. It holds 17131 reactions and 738 genes.

- phosphate + adenosine → alpha-D-ribose 1-phosphate + adenine in the cytoplasm. Adenosine:phosphate alpha-D-ribosyltransferase, encoded by KLMA_70249.
- H+ + H2O + adenine → ammonium + hypoxanthine in the cytoplasm. Adenine aminohydrolase, encoded by KLMA_10747.
- alpha-D-ribose 1-phosphate + adenine → phosphate + adenosine in the cytoplasm. Adenosine:phosphate alpha-D-ribosyltransferase, encoded by KLMA_70249.
- H+ + alpha-D-ribose 1-phosphate + nicotinamide → phosphate + nicotinamide ribose in the cytoplasm. N-Ribosylnicotinamide:orthophosphate ribosyltransferase, encoded by KLMA_70249.
- H2O + nicotinamide ribose → H+ + D-ribose + nicotinamide in the cytoplasm. N-ribosylnicotinamide ribohydrolase, encoded by KLMA_10297.
- ATP + D-ribose → H+ + ADP + D-ribose 5-phosphate in the cytoplasm. ATP:D-ribose 5-phosphotransferase, encoded by KLMA_10157.
- ATP + D-ribose 5-phosphate → H+ + AMP + PRPP in the cytoplasm. ATP:D-ribose-5-phosphate diphosphotransferase, encoded by KLMA_10176.
- H+ + PRPP + nicotinate → diphosphate + nicotinic acid D-ribonucleotide in the cytoplasm. Nicotinate D-ribonucleotide:diphosphate phosphoribosyltransferase, encoded by KLMA_20811.
- diphosphate + nicotinic acid D-ribonucleotide → H+ + PRPP + nicotinate in the cytoplasm. Nicotinate D-ribonucleotide:diphosphate phosphoribosyltransferase, encoded by KLMA_20811.
- H+ + alpha-D-ribose 1-phosphate + nicotinate → phosphate + nicotinate D-ribonucleoside in the cytoplasm. Nicotinate D-ribonucleoside:orthophosphate ribosyltransferase, encoded by KLMA_70249.
- phosphate + nicotinate D-ribonucleoside → H+ + alpha-D-ribose 1-phosphate + nicotinate in the cytoplasm. Nicotinate D-ribonucleoside:orthophosphate ribosyltransferase, encoded by KLMA_70249.
- ATP + nicotinate D-ribonucleoside → H+ + ADP + nicotinic acid D-ribonucleotide in the cytoplasm. ATP[c]+nicotinate D-ribonucleoside[c]=>ADP[c]+nicotinic acid D-ribonucleotide[c], encoded by KLMA_60261.
- 4 H+ + ATP + nicotinic acid D-ribonucleotide → diphosphate + deamido-NAD(+) in the cytoplasm. ATP:nicotinamide-nucleotide adenylyltransferase, encoded by KLMA_40046.
- ATP + ammonium + deamido-NAD(+) → 4 H+ + AMP + diphosphate + NAD in the cytoplasm. deamido-NAD+:ammonia ligase (AMP-forming), encoded by KLMA_50347.
- ATP + H2O + L-glutamine + deamido-NAD(+) → 4 H+ + AMP + diphosphate + NAD + L-glutamate in the cytoplasm. Deamido-NAD+:L-glutamine amido-ligase (AMP-forming), encoded by KLMA_50347.
- ATP + THF + L-glutamate → ADP + phosphate + tetrahydrofolyl-[Glu](n) in the cytoplasm. ATP[c]+L-glutamate[c]+THF[c]<=>ADP[c]+phosphate[c]+tetrahydrofolyl-[Glu](n)[c], encoded by KLMA_30111.
- ADP + phosphate + tetrahydrofolyl-[Glu](n) → ATP + THF + L-glutamate in the cytoplasm. ATP[c]+L-glutamate[c]+THF[c]<=>ADP[c]+phosphate[c]+tetrahydrofolyl-[Glu](n)[c], encoded by KLMA_30111.
- ATP + THF + L-glutamate → ADP + phosphate + tetrahydrofolyl-[Glu](n) in the cytoplasm. ATP[c]+L-glutamate[c]+THF[c]<=>ADP[c]+phosphate[c]+tetrahydrofolyl-[Glu](n)[c], encoded by KLMA_20202.
- ADP + phosphate + tetrahydrofolyl-[Glu](n) → ATP + THF + L-glutamate in the cytoplasm. ATP[c]+L-glutamate[c]+THF[c]<=>ADP[c]+phosphate[c]+tetrahydrofolyl-[Glu](n)[c], encoded by KLMA_20202.
- L-glutamate + 3-(4-hydroxyphenyl)pyruvate → 2-oxoglutarate + L-tyrosine in the cytoplasm. L-tyrosine:2-oxoglutarate aminotransferase, encoded by KLMA_40083.
- H+ + 2-oxoglutarate + beta-alanine → L-glutamate + 3-oxopropanoate in the cytoplasm. beta-alanine:2-oxoglutarate aminotransferase, encoded by KLMA_40198.
- L-glutamate + 3-(4-hydroxyphenyl)pyruvate → 2-oxoglutarate + L-tyrosine in the cytoplasm. L-tyrosine:2-oxoglutarate aminotransferase, encoded by KLMA_20259.
- 2-oxoglutarate + oxygen + taurine → CO2 + succinate + sulphite + aminoacetaldehyde in the cytoplasm. Taurine, 2-oxoglutarate:O2 oxidoreductase (sulphite-forming), encoded by KLMA_60176.
- 3 H+ + 3 NADPH + sulphite → 3 H2O + 3 NADP(+) + hydrogen sulfide in the cytoplasm. hydrogen-sulfide:NADP+ oxidoreductase, encoded by KLMA_50471 and KLMA_40494.
- hydrogen sulfide + O-acetyl-L-serine → acetate + L-cysteine in the cytoplasm. O3-acetyl-L-serine:hydrogen-sulfide 2-amino-2-carboxyethyltransferase;, encoded by KLMA_40047.
- hydrogen sulfide + O-acetyl-L-serine → acetate + L-cysteine in the cytoplasm. O3-acetyl-L-serine:hydrogen-sulfide 2-amino-2-carboxyethyltransferase;, encoded by KLMA_10677.
- hydrogen sulfide + O-acetyl-L-serine → acetate + L-cysteine in the cytoplasm. O3-acetyl-L-serine:hydrogen-sulfide 2-amino-2-carboxyethyltransferase;, encoded by KLMA_50076.
- hydrogen sulfide + O-acetyl-L-homoserine → acetate + L-homocysteine in the cytoplasm. O-acetyl-L-homoserine:hydrogen sulfide S-(3-amino-3-carboxypropyl)transferase;, encoded by KLMA_10677.
- L-homocysteine + S-adenosyl-L-methionine → H+ + S-adenosyl-L-homocysteine + L-methionine in the cytoplasm. S-Adenosyl-L-methionine:L-homocysteine S-methyltransferase, encoded by KLMA_80050.
- H2O + TRX1 disulphide + L-methionine → TRX1 + L-methionine S-oxide in the cytoplasm. L-methionine:oxidized-thioredoxin S-oxidoreductase, encoded by KLMA_40301.
- 3-phospho-5-adenylyl sulfate + TRX1 → H+ + sulphite + adenosine 3',5'-bismonophosphate + TRX1 disulphide in the cytoplasm. adenosine 3',5'-bisphosphate,sulphite:oxidized-thioredoxin oxidoreductase (3'-phosphoadenosine-5'-phosphosulfate -forming), encoded by KLMA_70271.
- H+ + sulphite + adenosine 3',5'-bismonophosphate + TRX1 disulphide → 3-phospho-5-adenylyl sulfate + TRX1 in the cytoplasm. adenosine 3',5'-bisphosphate,sulphite:oxidized-thioredoxin oxidoreductase (3'-phosphoadenosine-5'-phosphosulfate -forming), encoded by KLMA_70271.
- H2O + 3-phospho-5-adenylyl sulfate → phosphate + 5-adenylyl sulfate in the cytoplasm. 3'-Phospho-5'-adenylyl sulfate 3'-phosphohydrolase, encoded by KLMA_60279.
- ATP + 5-adenylyl sulfate → H+ + ADP + 3-phospho-5-adenylyl sulfate in the cytoplasm. ATP:adenylylsulfate 3'-phosphotransferase, encoded by KLMA_30070.
- H2O + 3-phospho-5-adenylyl sulfate → 2 H+ + adenosine 3',5'-bismonophosphate + sulphate in the cytoplasm. 3'-phosphoadenylyl-sulfate sulfohydrolase;, encoded by KLMA_10559.
- H2O + adenosine 3',5'-bismonophosphate → AMP + phosphate in the cytoplasm. Adenosine 3',5'-bisphosphate 3'-phosphohydrolase, encoded by KLMA_60279.
- H+ + estrone + sulphate → H2O + estrone 3-sulfate in the cytoplasm. Estrone 3-sulfate sulfohydrolase, encoded by KLMA_60006.
- H2O + estrone 3-sulfate → H+ + estrone + sulphate in the cytoplasm. Estrone 3-sulfate sulfohydrolase, encoded by KLMA_60006.
- H+ + estrone + sulphate → H2O + estrone 3-sulfate in the cytoplasm. Estrone 3-sulfate sulfohydrolase, encoded by KLMA_80180.
- H2O + estrone 3-sulfate → H+ + estrone + sulphate in the cytoplasm. Estrone 3-sulfate sulfohydrolase, encoded by KLMA_80180.
- H+ + ATP + sulphate → diphosphate + 5-adenylyl sulfate in the cytoplasm. ATP:sulfate adenylyltransferase, encoded by KLMA_80061.
- ATP + 5-adenylyl sulfate → sulphate + P(1),P(4)-bis(5-adenosyl) tetraphosphate in the cytoplasm. APS:ATP adenylyltransferase, encoded by KLMA_10035.
- ATP + TRX1 → H2O + TRX1 disulphide + dATP in the cytoplasm. 2'-Deoxyadenosine 5'-triphosphate:oxydized-thioredoxin 2'-oxidoreductase, encoded by KLMA_60077.
- dATP + cytidine → H+ + CMP + dADP in the cytoplasm. dATP:cytidine 5'-phosphotransferase, encoded by KLMA_50229.
- ADP + dADP → ATP + dAMP in the cytoplasm. ATP:dAMP phosphotransferase, encoded by KLMA_20165.
- ATP + dAMP → ADP + dADP in the cytoplasm. ATP:dAMP phosphotransferase, encoded by KLMA_20165.
- ADP + dADP → ATP + dAMP in the cytoplasm. ATP:dAMP phosphotransferase, encoded by KLMA_30292.
- ATP + dAMP → ADP + dADP in the cytoplasm. ATP:dAMP phosphotransferase, encoded by KLMA_30292.
- ADP + dADP → ATP + dAMP in the cytoplasm. ATP:dAMP phosphotransferase, encoded by KLMA_50317.
- ATP + dAMP → ADP + dADP in the cytoplasm. ATP:dAMP phosphotransferase, encoded by KLMA_50317.
- H2O + dAMP → phosphate + 2'-deoxyadenosine in the cytoplasm. 2'-Deoxyadenosine 5'-monophosphate phosphohydrolase, encoded by KLMA_30643.
- H+ + H2O + 2'-deoxyadenosine → ammonium + 2'-deoxyinosine in the cytoplasm. Deoxyadenosine aminohydrolase, encoded by KLMA_30705.
- phosphate + 2'-deoxyinosine → hypoxanthine + 2-deoxy-D-ribose 1-phosphate in the cytoplasm. Deoxyinosine:orthophosphate ribosyltransferase, encoded by KLMA_70249.
- H+ + H2O + 2'-deoxyadenosine → ammonium + 2'-deoxyinosine in the cytoplasm. Deoxyadenosine aminohydrolase, encoded by KLMA_30405.
- phosphate + 2'-deoxyadenosine → adenine + 2-deoxy-D-ribose 1-phosphate in the cytoplasm. Deoxyadenosine:orthophosphate ribosyltransferase, encoded by KLMA_70249.
- H2O + dAMP → phosphate + 2'-deoxyadenosine in the cytoplasm. 2'-Deoxyadenosine 5'-monophosphate phosphohydrolase, encoded by KLMA_30679.
- 0.90955 dAMP + 0.6206 dGMP + 0.90955 dTMP + 0.6206 dCMP → DNA in the cytoplasm. DNA pseudoreaction, no gene assigned.
- dATP + cytidine → H+ + CMP + dADP in the cytoplasm. dATP:cytidine 5'-phosphotransferase, encoded by KLMA_60464.
- dATP + uridine → H+ + dADP + UMP in the cytoplasm. dATP:uridine 5'-phosphotransferase, encoded by KLMA_50229.
- dATP + uridine → H+ + dADP + UMP in the cytoplasm. dATP:uridine 5'-phosphotransferase, encoded by KLMA_60464.
- H+ + NADPH + TRX1 disulphide → NADP(+) + TRX1 in the cytoplasm. NADPH:oxidized-thioredoxin oxidoreductase, encoded by KLMA_10682 and KLMA_60077.
- NADP(+) + isocitrate → CO2 + NADPH + 2-oxoglutarate in the cytoplasm. Isocitrate:NADP+ oxidoreductase (decarboxylating), encoded by KLMA_30149.
- 2-oxoglutarate + L-tyrosine → L-glutamate + 3-(4-hydroxyphenyl)pyruvate in the cytoplasm. L-tyrosine:2-oxoglutarate aminotransferase, encoded by KLMA_20153.
- L-glutamate + 3-(4-hydroxyphenyl)pyruvate → 2-oxoglutarate + L-tyrosine in the cytoplasm. L-tyrosine:2-oxoglutarate aminotransferase, encoded by KLMA_50151.
- 2-oxoglutarate + L-tyrosine → L-glutamate + 3-(4-hydroxyphenyl)pyruvate in the cytoplasm. L-tyrosine:2-oxoglutarate aminotransferase, encoded by KLMA_40083.
- ATP + L-glutamate + s_1591 → H+ + AMP + diphosphate + s_0748 in the cytoplasm. Glu_synthesis, no gene assigned.
- 167 ATP + 334 H2O + 167 GTP + 10 Val-tRNA(Val) + 6 Ile-tRNA(Ile) + 6 Leu-tRNA(Leu) + 2 Trp-tRNA(Trp) + 2 Met-tRNA(Met) + Tyr-tRNA(Tyr) + 8 Ala-tRNA(Ala) + 4 Asn-tRNA(Asn) + 2 Gln-tRNA(Gln) + 10 Gly-tRNA(Gly) + 4 Lys-tRNA(Lys) + 5 Phe-tRNA(Phe) + 2 Pro-tRNA(Pro) + 5 Ser-tRNA(Ser) + 5 Thr-tRNA(Thr) + 3 Asp-tRNA(Asp) + 6 s_0428 + 2 s_0748 → 334 H+ + 167 ADP + 334 phosphate + 167 GDP + 10 tRNA(Val), cytoplasmic + 6 tRNA(Ile), cytoplasmic + 6 tRNA(Leu), cytoplasmic + 2 tRNA(Trp), cytoplasmic + 2 tRNA(Met), cytoplasmic + tRNA(Tyr), cytoplasmic + 8 tRNA(Ala), cytoplasmic + 4 tRNA(Asn), cytoplasmic + 2 tRNA(Gln), cytoplasmic + 10 tRNA(Gly), cytoplasmic + 4 tRNA(Lys), cytoplasmic + 5 tRNA(Phe), cytoplasmic + 2 tRNA(Pro), cytoplasmic + 5 tRNA(Ser), cytoplasmic + 5 tRNA(Thr), cytoplasmic + 3 tRNA(Asp), cytoplasmic + KLMA 10024 peptide + 6 s_1583 + 2 s_1591 in the cytoplasm. r_KLMA_10024_peptide_translation, no gene assigned.
- KLMA 10024 peptide → KLMA 10024 translocate 1 in the cytoplasm. KLMA_10024 signal peptide recognition, no gene assigned.
- KLMA 10024 translocate 1 → KLMA 10024 translocate 2 in the cytoplasm. KLMA_10024 signal peptide recognition, no gene assigned.
- 2 H2O + 2 GTP + KLMA 10024 translocate 2 → H+ + 2 phosphate + 2 GDP + KLMA 10024 translocate 3 in the cytoplasm. Biding of KLMA_10024-SRPC-SRC to the translocator SEC61C SRCPC and SRC dissociation, no gene assigned.
- 2 H2O + 2 GTP + KLMA 10024 translocate 2 → H+ + 2 phosphate + 2 GDP + KLMA 10024 translocate 3 in the cytoplasm. Biding of KLMA_10024-SRPC-SRC to the translocator SEC61C alternative SRCPC and SRC dissociation, no gene assigned.
- ATP + L-aspartate + tRNA(Asp), cytoplasmic → AMP + diphosphate + Asp-tRNA(Asp) in the cytoplasm. L-Aspartate:tRNA(Asp) ligase (AMP-forming), encoded by KLMA_10807.
- 851 ATP + 1702 H2O + 851 GTP + 32 Val-tRNA(Val) + 23 Ile-tRNA(Ile) + 47 Leu-tRNA(Leu) + Trp-tRNA(Trp) + 3 Met-tRNA(Met) + 4 Cys-tRNA(Cys) + 14 His-tRNA(His) + 16 Tyr-tRNA(Tyr) + 13 Ala-tRNA(Ala) + 29 Asn-tRNA(Asn) + 15 Gln-tRNA(Gln) + 24 Gly-tRNA(Gly) + 25 Lys-tRNA(Lys) + 31 Phe-tRNA(Phe) + 19 Pro-tRNA(Pro) + 40 Ser-tRNA(Ser) + 20 Thr-tRNA(Thr) + 31 Asp-tRNA(Asp) + 16 s_0428 + 22 s_0748 → 1702 H+ + 851 ADP + 1702 phosphate + 851 GDP + 32 tRNA(Val), cytoplasmic + 23 tRNA(Ile), cytoplasmic + 47 tRNA(Leu), cytoplasmic + tRNA(Trp), cytoplasmic + 3 tRNA(Met), cytoplasmic + 4 tRNA(Cys), cytoplasmic + 14 tRNA(His), cytoplasmic + 16 tRNA(Tyr), cytoplasmic + 13 tRNA(Ala), cytoplasmic + 29 tRNA(Asn), cytoplasmic + 15 tRNA(Gln), cytoplasmic + 24 tRNA(Gly), cytoplasmic + 25 tRNA(Lys), cytoplasmic + 31 tRNA(Phe), cytoplasmic + 19 tRNA(Pro), cytoplasmic + 40 tRNA(Ser), cytoplasmic + 20 tRNA(Thr), cytoplasmic + 31 tRNA(Asp), cytoplasmic + KLMA 10032 peptide + 16 s_1583 + 22 s_1591 in the cytoplasm. r_KLMA_10032_peptide_translation, no gene assigned.
- KLMA 10032 peptide → KLMA 10032 translocate 1 in the cytoplasm. KLMA_10032 signal peptide recognition, no gene assigned.
- KLMA 10032 translocate 1 → KLMA 10032 translocate 2 in the cytoplasm. KLMA_10032 signal peptide recognition, no gene assigned.
- 2 H2O + 2 GTP + KLMA 10032 translocate 2 → H+ + 2 phosphate + 2 GDP + KLMA 10032 translocate 3 in the cytoplasm. Biding of KLMA_10032-SRPC-SRC to the translocator SEC61C SRCPC and SRC dissociation, no gene assigned.
- 2 H2O + 2 GTP + KLMA 10032 translocate 2 → H+ + 2 phosphate + 2 GDP + KLMA 10032 translocate 3 in the cytoplasm. Biding of KLMA_10032-SRPC-SRC to the translocator SEC61C alternative SRCPC and SRC dissociation, no gene assigned.
- ATP + L-glutamine + tRNA(Gln), cytoplasmic → H+ + AMP + diphosphate + Gln-tRNA(Gln) in the cytoplasm. L-Glutamine:tRNA(Gln) ligase (AMP-forming), encoded by KLMA_40191.
- 657 ATP + 1314 H2O + 657 GTP + 21 Val-tRNA(Val) + 9 Ile-tRNA(Ile) + 40 Leu-tRNA(Leu) + 4 Trp-tRNA(Trp) + 6 Met-tRNA(Met) + 5 Cys-tRNA(Cys) + 9 His-tRNA(His) + 14 Tyr-tRNA(Tyr) + 18 Ala-tRNA(Ala) + 11 Asn-tRNA(Asn) + 11 Gln-tRNA(Gln) + 11 Gly-tRNA(Gly) + 28 Lys-tRNA(Lys) + 12 Phe-tRNA(Phe) + 28 Pro-tRNA(Pro) + 24 Ser-tRNA(Ser) + 20 Thr-tRNA(Thr) + 22 Asp-tRNA(Asp) + 8 s_0428 + 27 s_0748 → 1314 H+ + 657 ADP + 1314 phosphate + 657 GDP + 21 tRNA(Val), cytoplasmic + 9 tRNA(Ile), cytoplasmic + 40 tRNA(Leu), cytoplasmic + 4 tRNA(Trp), cytoplasmic + 6 tRNA(Met), cytoplasmic + 5 tRNA(Cys), cytoplasmic + 9 tRNA(His), cytoplasmic + 14 tRNA(Tyr), cytoplasmic + 18 tRNA(Ala), cytoplasmic + 11 tRNA(Asn), cytoplasmic + 11 tRNA(Gln), cytoplasmic + 11 tRNA(Gly), cytoplasmic + 28 tRNA(Lys), cytoplasmic + 12 tRNA(Phe), cytoplasmic + 28 tRNA(Pro), cytoplasmic + 24 tRNA(Ser), cytoplasmic + 20 tRNA(Thr), cytoplasmic + 22 tRNA(Asp), cytoplasmic + KLMA 10035 peptide + 8 s_1583 + 27 s_1591 in the cytoplasm. r_KLMA_10035_peptide_translation, no gene assigned.
- KLMA 10035 peptide → KLMA 10035 folding in the cytoplasm. KLMA_10035 folding into c, no gene assigned.
- KLMA 10035 folding → r 0445 complex in the cytoplasm. r_0445_complex_formation, no gene assigned.
- KLMA 10035 folding → r 0483 complex in the cytoplasm. r_0483_complex_formation, no gene assigned.
- KLMA 10035 folding → KLMA 10035 misfolding in the cytoplasm. KLMA_10035 Misfolding, no gene assigned.
- KLMA 10035 misfolding → KLMA 10035 subunit in the cytoplasm. KLMA_10035 Misfolding, no gene assigned.
- 425 ATP + 425 H2O + KLMA 10035 subunit → 425 H+ + 425 ADP + 425 phosphate + 11 L-glycine + 24 L-serine + 27 L-glutamate + 11 L-glutamine + 22 L-aspartate + 18 L-alanine + 11 L-asparagine + 8 L-arginine + 20 L-threonine + 5 L-cysteine + 4 L-tryptophan + 6 L-methionine + 40 L-leucine + 21 L-valine + 9 L-isoleucine + 28 L-lysine + 28 L-proline + 9 L-histidine + 12 L-phenylalanine + 14 L-tyrosine in the cytoplasm. r_KLMA_10035_subunit_degradation, no gene assigned.
- ATP + L-aspartate → H+ + ADP + 4-phospho-L-aspartate in the cytoplasm. ATP:L-aspartate 4-phosphotransferase, encoded by KLMA_40342.
- 2 H+ + NADPH + 4-phospho-L-aspartate → NADP(+) + phosphate + L-aspartate 4-semialdehyde in the cytoplasm. L-Aspartate-4-semialdehyde:NADP+ oxidoreductase (phosphorylating), encoded by KLMA_50503.
- H+ + NADPH + L-aspartate 4-semialdehyde → NADP(+) + L-homoserine in the cytoplasm. L-homoserine:NADP+ oxidoreductase, encoded by KLMA_40491.
- NAD + L-homoserine → H+ + NADH + L-aspartate 4-semialdehyde in the cytoplasm. L-Homoserine:NAD+ oxidoreductase, encoded by KLMA_40491.
- acetyl-CoA + L-homoserine → CoA + O-acetyl-L-homoserine in the cytoplasm. Acetyl-CoA:L-homoserine O-acetyltransferase, encoded by KLMA_10090.
- O-acetyl-L-homoserine + methanethiol → H+ + acetate + L-methionine in the cytoplasm. O-acetyl-L-homoserine:methanethiol 3-amino-3-carboxypropyltransferase;, encoded by KLMA_10677.
- ATP + L-methionine + tRNA(Met), cytoplasmic → AMP + diphosphate + Met-tRNA(Met) in the cytoplasm. L-Methionine:tRNAMet ligase (AMP-forming), encoded by KLMA_10483.
- 10-formyl-THF + Met-tRNA(Met) → H+ + THF + fMet-tRNA(fMet) in the cytoplasm. 10-Formyltetrahydrofolate:L-methionyl-tRNA N-formyltransferase, encoded by KLMA_20043.
- THF + L-serine → 2 H+ + H2O + 5,10-methylenetetrahydrofolate + L-glycine in the cytoplasm. 5,10-Methylenetetrahydrofolate:glycine hydroxymethyltransferase, encoded by KLMA_20305.
- H+ + NADH + 5,10-methylenetetrahydrofolate → NAD + 5-methyltetrahydrofolate in the cytoplasm. 5-methyltetrahydrofolate:NAD+ oxidoreductase, encoded by KLMA_20276.
- NAD + 5-methyltetrahydrofolate → H+ + NADH + 5,10-methylenetetrahydrofolate in the cytoplasm. 5-methyltetrahydrofolate:NAD+ oxidoreductase, encoded by KLMA_60378.
- NAD + 5-methyltetrahydrofolate → H+ + NADH + 5,10-methylenetetrahydrofolate in the cytoplasm. 5-methyltetrahydrofolate:NAD+ oxidoreductase, encoded by KLMA_20276.
- H2O + oxygen + L-glycine → hydrogen peroxide + ammonium + glyoxylate in the cytoplasm. glycine:oxygen oxidoreductase (deaminating);, encoded by KLMA_10437.
- H2O + oxygen + L-glycine → hydrogen peroxide + ammonium + glyoxylate in the cytoplasm. glycine:oxygen oxidoreductase (deaminating);, encoded by KLMA_20774.
- H2O + oxygen + L-glycine → hydrogen peroxide + ammonium + glyoxylate in the cytoplasm. glycine:oxygen oxidoreductase (deaminating);, encoded by KLMA_30640.
- acetaldehyde + L-glycine → L-threonine in the cytoplasm. L-threonine acetaldehyde-lyase (glycine-forming), encoded by KLMA_10781.
- L-threonine → acetaldehyde + L-glycine in the cytoplasm. L-threonine acetaldehyde-lyase (glycine-forming), encoded by KLMA_30275.
- H+ + acetaldehyde + NADPH → NADP(+) + ethanol in the cytoplasm. Ethanol:NADP+ oxidoreductase, encoded by KLMA_20158.
- NADP(+) + 2,5-diamino-6-(5-phospho-D-ribitylamino)pyrimidin-4(3H)-one → H+ + NADPH + 2,5-diamino-4-hydroxy-6-(5-phosphoribosylamino)pyrimidine in the cytoplasm. 2,5-diamino-6-(5-phospho-D-ribitylamino)pyrimidin-4(3H)-one:NADP+ 1'-oxidoreductase, encoded by KLMA_40225.
- H+ + NADH + 2,5-diamino-4-hydroxy-6-(5-phosphoribosylamino)pyrimidine → NAD + 2,5-diamino-6-(5-phospho-D-ribitylamino)pyrimidin-4(3H)-one in the cytoplasm. 2,5-diamino-6-(5-phospho-D-ribitylamino)pyrimidin-4(3H)-one:NAD+ 1'-oxidoreductase, encoded by KLMA_40225.
- NAD + 2,5-diamino-6-(5-phospho-D-ribitylamino)pyrimidin-4(3H)-one → H+ + NADH + 2,5-diamino-4-hydroxy-6-(5-phosphoribosylamino)pyrimidine in the cytoplasm. 2,5-diamino-6-(5-phospho-D-ribitylamino)pyrimidin-4(3H)-one:NAD+ 1'-oxidoreductase, encoded by KLMA_40225.
- H+ + NADPH + 2,5-diamino-4-hydroxy-6-(5-phosphoribosylamino)pyrimidine → NADP(+) + 2,5-diamino-6-(5-phospho-D-ribitylamino)pyrimidin-4(3H)-one in the cytoplasm. 2,5-diamino-6-(5-phospho-D-ribitylamino)pyrimidin-4(3H)-one:NADP+ 1'-oxidoreductase, encoded by KLMA_40225.
- NADP(+) + pyridoxine → H+ + NADPH + pyridoxal in the cytoplasm. Pyridoxine:NADP+ 4-oxidoreductase, encoded by KLMA_30365.
- ATP + pyridoxal → H+ + ADP + pyridoxal 5-phosphate in the cytoplasm. ATP:pyridoxal 5'-phosphotransferase, encoded by KLMA_10714.
- ATP + pyridoxal → H+ + ADP + pyridoxal 5-phosphate in the cytoplasm. ATP:pyridoxal 5'-phosphotransferase, encoded by KLMA_30504.
- H2O + NADP(+) → NAD + phosphate in the cytoplasm. NADP+ 2'-phosphohydrolase, encoded by KLMA_70102.
- NADP(+) + (R)-pantoate → H+ + NADPH + 2-dehydropantoate in the cytoplasm. (R)-Pantoate:NADP+ 2-oxidoreductase, encoded by KLMA_30545.
- H+ + NADPH + 2-dehydropantoate → NADP(+) + (R)-pantoate in the cytoplasm. (R)-Pantoate:NADP+ 2-oxidoreductase, encoded by KLMA_30545.
- ATP + beta-alanine + (R)-pantoate → H+ + AMP + diphosphate + (R)-pantothenate in the cytoplasm. (R)-Pantoate:beta-alanine ligase (AMP-forming), encoded by KLMA_70385.
- 2 H+ + ATP + (R)-pantothenate → ADP + (R)-4-phosphopantothenic acid in the cytoplasm. ATP:pantothenate 4'-phosphotransferase, encoded by KLMA_10036.
- NADP(+) + dihydrofolic acid → H+ + NADPH + folate in the cytoplasm. dihydrofolate:NADP+ oxidoreductase, encoded by KLMA_20779.
- 4 H+ + 2 NADPH + folate → 2 NADP(+) + THF in the cytoplasm. 5,6,7,8-tetrahydrofolate:NADP+ oxidoreductase, encoded by KLMA_20779.
- H2O + NADP(+) + adipate semialdehyde → H+ + NADPH + adipate in the cytoplasm. 6-oxohexanoate:NADP oxidoreductase, encoded by KLMA_20673.
- H+ + NADPH + adipate → H2O + NADP(+) + adipate semialdehyde in the cytoplasm. 6-oxohexanoate:NADP oxidoreductase, encoded by KLMA_20673.
- H2O + NADP(+) + adipate semialdehyde → H+ + NADPH + adipate in the cytoplasm. 6-oxohexanoate:NADP oxidoreductase, encoded by KLMA_50012.
- H+ + NADPH + adipate → H2O + NADP(+) + adipate semialdehyde in the cytoplasm. 6-oxohexanoate:NADP oxidoreductase, encoded by KLMA_50012.
- H2O + NADP(+) + adipate semialdehyde → H+ + NADPH + adipate in the cytoplasm. 6-oxohexanoate:NADP oxidoreductase, encoded by KLMA_40404.
- H+ + NADPH + adipate → H2O + NADP(+) + adipate semialdehyde in the cytoplasm. 6-oxohexanoate:NADP oxidoreductase, encoded by KLMA_40404.
- H2O + NADP(+) + adipate semialdehyde → H+ + NADPH + adipate in the cytoplasm. 6-oxohexanoate:NADP oxidoreductase, encoded by KLMA_10742.
- H+ + NADPH + adipate → H2O + NADP(+) + adipate semialdehyde in the cytoplasm. 6-oxohexanoate:NADP oxidoreductase, encoded by KLMA_10742.
- H2O + NADP(+) + adipate semialdehyde → H+ + NADPH + adipate in the cytoplasm. 6-oxohexanoate:NADP oxidoreductase, encoded by KLMA_20672.
- H+ + NADPH + adipate → H2O + NADP(+) + adipate semialdehyde in the cytoplasm. 6-oxohexanoate:NADP oxidoreductase, encoded by KLMA_20672.
- NADP(+) + 6-hydroxyhexanoic acid → H+ + NADPH + adipate semialdehyde in the cytoplasm. 6-Hydroxyhexanoate:NADP+ oxidoreductase, encoded by KLMA_40102.
- H+ + NADPH + adipate semialdehyde → NADP(+) + 6-hydroxyhexanoic acid in the cytoplasm. 6-Hydroxyhexanoate:NADP+ oxidoreductase, encoded by KLMA_40102.
- NADP(+) + 6-hydroxyhexanoic acid → H+ + NADPH + adipate semialdehyde in the cytoplasm. 6-Hydroxyhexanoate:NADP+ oxidoreductase, encoded by KLMA_40220.
- H+ + NADPH + adipate semialdehyde → NADP(+) + 6-hydroxyhexanoic acid in the cytoplasm. 6-Hydroxyhexanoate:NADP+ oxidoreductase, encoded by KLMA_40220.
- NADP(+) + 6-hydroxyhexanoic acid → H+ + NADPH + adipate semialdehyde in the cytoplasm. 6-Hydroxyhexanoate:NADP+ oxidoreductase, encoded by KLMA_80306.
- H+ + NADPH + adipate semialdehyde → NADP(+) + 6-hydroxyhexanoic acid in the cytoplasm. 6-Hydroxyhexanoate:NADP+ oxidoreductase, encoded by KLMA_80306.
- NADP(+) + 6-hydroxyhexanoic acid → H+ + NADPH + adipate semialdehyde in the cytoplasm. 6-Hydroxyhexanoate:NADP+ oxidoreductase, encoded by KLMA_20158.
- H+ + NADPH + adipate semialdehyde → NADP(+) + 6-hydroxyhexanoic acid in the cytoplasm. 6-Hydroxyhexanoate:NADP+ oxidoreductase, encoded by KLMA_20158.
- NADP(+) + 6-hydroxyhexanoic acid → H+ + NADPH + adipate semialdehyde in the cytoplasm. 6-Hydroxyhexanoate:NADP+ oxidoreductase, encoded by KLMA_80339.
- H+ + NADPH + adipate semialdehyde → NADP(+) + 6-hydroxyhexanoic acid in the cytoplasm. 6-Hydroxyhexanoate:NADP+ oxidoreductase, encoded by KLMA_80339.
- NADP(+) + 6-hydroxyhexanoic acid → H+ + NADPH + adipate semialdehyde in the cytoplasm. 6-Hydroxyhexanoate:NADP+ oxidoreductase, encoded by KLMA_60425.
- H+ + NADPH + adipate semialdehyde → NADP(+) + 6-hydroxyhexanoic acid in the cytoplasm. 6-Hydroxyhexanoate:NADP+ oxidoreductase, encoded by KLMA_60425.
- H2O + NADP(+) + aldophosphamide → H+ + NADPH + carboxyphosphamide in the cytoplasm. carboxyphosphamide:NADP+ oxidoreductase, encoded by KLMA_20673.
- H+ + NADH + carboxyphosphamide → H2O + NAD + aldophosphamide in the cytoplasm. carboxyphosphamide:NAD+ oxidoreductase, encoded by KLMA_20673.
- glutathione + aldophosphamide → H+ + H2O + 4-glutathionyl cyclophosphamide in the cytoplasm. 4-glutathionyl cyclophosphamide hydrolase, encoded by KLMA_50619.
- H2O + NAD + aldophosphamide → H+ + NADH + carboxyphosphamide in the cytoplasm. carboxyphosphamide:NAD+ oxidoreductase, encoded by KLMA_20673.
- H+ + NADH + carboxyphosphamide → H2O + NAD + aldophosphamide in the cytoplasm. carboxyphosphamide:NAD+ oxidoreductase, encoded by KLMA_50012.
- H2O + NAD + aldophosphamide → H+ + NADH + carboxyphosphamide in the cytoplasm. carboxyphosphamide:NAD+ oxidoreductase, encoded by KLMA_50012.
- H+ + NADH + carboxyphosphamide → H2O + NAD + aldophosphamide in the cytoplasm. carboxyphosphamide:NAD+ oxidoreductase, encoded by KLMA_40404.
- H2O + NAD + aldophosphamide → H+ + NADH + carboxyphosphamide in the cytoplasm. carboxyphosphamide:NAD+ oxidoreductase, encoded by KLMA_40404.
- H+ + NADH + carboxyphosphamide → H2O + NAD + aldophosphamide in the cytoplasm. carboxyphosphamide:NAD+ oxidoreductase, encoded by KLMA_10742.
- H2O + NAD + aldophosphamide → H+ + NADH + carboxyphosphamide in the cytoplasm. carboxyphosphamide:NAD+ oxidoreductase, encoded by KLMA_10742.
- H+ + NADH + carboxyphosphamide → H2O + NAD + aldophosphamide in the cytoplasm. carboxyphosphamide:NAD+ oxidoreductase, encoded by KLMA_20672.
- H2O + NAD + aldophosphamide → H+ + NADH + carboxyphosphamide in the cytoplasm. carboxyphosphamide:NAD+ oxidoreductase, encoded by KLMA_20672.
- H+ + NADPH + carboxyphosphamide → H2O + NADP(+) + aldophosphamide in the cytoplasm. carboxyphosphamide:NADP+ oxidoreductase, encoded by KLMA_20673.
- H2O + NADP(+) + aldophosphamide → H+ + NADPH + carboxyphosphamide in the cytoplasm. carboxyphosphamide:NADP+ oxidoreductase, encoded by KLMA_50012.
- H+ + NADPH + carboxyphosphamide → H2O + NADP(+) + aldophosphamide in the cytoplasm. carboxyphosphamide:NADP+ oxidoreductase, encoded by KLMA_50012.
- H2O + NADP(+) + aldophosphamide → H+ + NADPH + carboxyphosphamide in the cytoplasm. carboxyphosphamide:NADP+ oxidoreductase, encoded by KLMA_40404.
- H+ + NADPH + carboxyphosphamide → H2O + NADP(+) + aldophosphamide in the cytoplasm. carboxyphosphamide:NADP+ oxidoreductase, encoded by KLMA_40404.
- H2O + NADP(+) + aldophosphamide → H+ + NADPH + carboxyphosphamide in the cytoplasm. carboxyphosphamide:NADP+ oxidoreductase, encoded by KLMA_10742.
- H+ + NADPH + carboxyphosphamide → H2O + NADP(+) + aldophosphamide in the cytoplasm. carboxyphosphamide:NADP+ oxidoreductase, encoded by KLMA_10742.
- H2O + NADP(+) + aldophosphamide → H+ + NADPH + carboxyphosphamide in the cytoplasm. carboxyphosphamide:NADP+ oxidoreductase, encoded by KLMA_20672.
- H+ + NADPH + carboxyphosphamide → H2O + NADP(+) + aldophosphamide in the cytoplasm. carboxyphosphamide:NADP+ oxidoreductase, encoded by KLMA_20672.
- NADP(+) + (3R)-3-hydroxyacyl-CoA → H+ + NADPH + 3-oxoacyl-CoA in the cytoplasm. (3R)-3-Hydroxyacyl-CoA:NADP+ oxidoreductase, encoded by KLMA_30357.
- H+ + NADPH + 3-oxoacyl-CoA → NADP(+) + (3R)-3-hydroxyacyl-CoA in the cytoplasm. (3R)-3-Hydroxyacyl-CoA:NADP+ oxidoreductase, encoded by KLMA_30357.
- NADP(+) + D-arabinose → H+ + NADPH + D-arabinono-1,4-lactone in the cytoplasm. D-Arabinose:NADP+ 1-oxidoreductase, encoded by KLMA_30577.
- H+ + NADH + D-arabinono-1,4-lactone → NAD + D-arabinose in the cytoplasm. D-Arabinose:NAD+ 1-oxidoreductase, encoded by KLMA_30577.
- NAD + D-arabinose → H+ + NADH + D-arabinono-1,4-lactone in the cytoplasm. D-Arabinose:NAD+ 1-oxidoreductase, encoded by KLMA_30577.
- H+ + NADH + D-arabinono-1,4-lactone → NAD + D-arabinose in the cytoplasm. D-Arabinose:NAD+ 1-oxidoreductase, encoded by KLMA_40310.
- NAD + D-arabinose → H+ + NADH + D-arabinono-1,4-lactone in the cytoplasm. D-Arabinose:NAD+ 1-oxidoreductase, encoded by KLMA_40310.
- H+ + NADPH + D-arabinono-1,4-lactone → NADP(+) + D-arabinose in the cytoplasm. D-Arabinose:NADP+ 1-oxidoreductase, encoded by KLMA_30577.
- NADP(+) + S-(hydroxymethyl)glutathione → NADPH + S-formylglutathione in the cytoplasm. S-(hydroxymethyl)glutathione:NADP+ oxidoreductase, encoded by KLMA_50315.
- H2O + S-formylglutathione → H+ + formate + glutathione in the cytoplasm. S-Formylglutathione hydrolase, encoded by KLMA_50082.
- formate + 2-hydroxy-3-oxobutyl phosphate → H+ + D-ribulose 5-phosphate in the cytoplasm. D-ribulose 5-phosphate formate-lyase (L-3,4-dihydroxybutan-2-one 4-phosphate-forming), encoded by KLMA_50270.
- H+ + D-ribulose 5-phosphate → formate + 2-hydroxy-3-oxobutyl phosphate in the cytoplasm. D-ribulose 5-phosphate formate-lyase (L-3,4-dihydroxybutan-2-one 4-phosphate-forming), encoded by KLMA_50270.
- 5-amino-6-(D-ribitylamino)uracil + 2-hydroxy-3-oxobutyl phosphate → 3 H+ + 2 H2O + phosphate + 6,7-dimethyl-8-(1-D-ribityl)lumazine in the cytoplasm. 5-amino-6-(D-ribitylamino)uracil butanedionetransferase, encoded by KLMA_20629.
- H+ + 2 6,7-dimethyl-8-(1-D-ribityl)lumazine → 5-amino-6-(D-ribitylamino)uracil + riboflavin in the cytoplasm. 6,7-Dimethyl-8-(1-D-ribityl)lumazine:6,7-dimethyl-8-(1-D-ribityl)lumazine 2,3-butanediyltransferase, encoded by KLMA_50467.
- ATP + riboflavin → H+ + ADP + FMN in the cytoplasm. ATP:riboflavin 5'-phosphotransferase, encoded by KLMA_30523.
- H+ + ATP + FMN → diphosphate + FAD in the cytoplasm. ATP:FMN adenylyltransferase, encoded by KLMA_70404.
- H2O + FMN → phosphate + riboflavin in the cytoplasm. riboflavin-5-phosphate phosphohydrolase (acid optimum), encoded by KLMA_40003.
- H2O + FMN → phosphate + riboflavin in the cytoplasm. riboflavin-5-phosphate phosphohydrolase (acid optimum), encoded by KLMA_80301.
- ATP + formate + THF → 2 H+ + ADP + phosphate + 10-formyl-THF in the cytoplasm. Formate:tetrahydrofolate ligase (ADP-forming), encoded by KLMA_60087.
- H+ + 5-phospho-ribosyl-glycineamide + 10-formyl-THF → THF + 5-phosphoribosyl-N-formylglycineamide in the cytoplasm. 10-Formyltetrahydrofolate:5'-phosphoribosylglycinamide formyltransferase, encoded by KLMA_30650.
- THF + S(8)-aminomethyldihydrolipoylprotein → H+ + ammonium + 5,10-methylenetetrahydrofolate + dihydrolipoylprotein in the cytoplasm. S-aminomethyldihydrolipoylprotein:(6S)-tetrahydrofolate aminomethyltransferase (ammonia-forming), encoded by KLMA_50231.
- NAD + dihydrolipoylprotein → H+ + NADH + lipoylprotein in the cytoplasm. dihydrolipoylprotein:NAD+ oxidoreductase, encoded by KLMA_60420.
- L-glycine + lipoylprotein → CO2 + S(8)-aminomethyldihydrolipoylprotein in the cytoplasm. glycine:lipoylprotein oxidoreductase (decarboxylating and acceptor-aminomethylating), encoded by KLMA_50333.
- ATP + formate + THF → 2 H+ + ADP + phosphate + 10-formyl-THF in the cytoplasm. Formate:tetrahydrofolate ligase (ADP-forming), encoded by KLMA_70359.
- H+ + 10-formyl-THF → H2O + 5,10-methenyl-THF in the cytoplasm. 5,10-Methenyltetrahydrofolate 5-hydrolase (decyclizing), encoded by KLMA_60087.
- H2O + 5,10-methenyl-THF → H+ + 10-formyl-THF in the cytoplasm. 5,10-Methenyltetrahydrofolate 5-hydrolase (decyclizing), encoded by KLMA_60087.
- H+ + 10-formyl-THF → H2O + 5,10-methenyl-THF in the cytoplasm. 5,10-Methenyltetrahydrofolate 5-hydrolase (decyclizing), encoded by KLMA_70359.
- H2O + 5,10-methenyl-THF → H+ + 10-formyl-THF in the cytoplasm. 5,10-Methenyltetrahydrofolate 5-hydrolase (decyclizing), encoded by KLMA_70359.
- H2O + 5-phospho-ribosyl-glycineamide + 5,10-methenyl-THF → THF + 5-phosphoribosyl-N-formylglycineamide in the cytoplasm. 5-phospho-ribosyl-glycineamide[c]+5,10-methenyl-THF[c]+H2O[c] => 5-phosphoribosyl-N-formylglycineamide[c]+H+[c]+THF[c], encoded by KLMA_30650.
- D-glyceraldehyde 3-phosphate + D-ribulose 5-phosphate + L-glutamine → H+ + 3 H2O + phosphate + L-glutamate + pyridoxal 5-phosphate in the cytoplasm. D-glyceraldehyde 3-phosphate[c]+D-ribulose 5-phosphate[c]+L-glutamine[c]=>3 H2O[c]+L-glutamate[c]+phosphate[c]+pyridoxal 5-phosphate[c], encoded by KLMA_30726.
- NADH + S-formylglutathione → NAD + S-(hydroxymethyl)glutathione in the cytoplasm. S-(hydroxymethyl)glutathione dehydrogenase, encoded by KLMA_50315.
- NAD + S-(hydroxymethyl)glutathione → NADH + S-formylglutathione in the cytoplasm. S-(hydroxymethyl)glutathione dehydrogenase, encoded by KLMA_50315.
- NADH + S-formylglutathione → NAD + S-(hydroxymethyl)glutathione in the cytoplasm. S-(hydroxymethyl)glutathione dehydrogenase, encoded by KLMA_40624.
- NAD + S-(hydroxymethyl)glutathione → NADH + S-formylglutathione in the cytoplasm. S-(hydroxymethyl)glutathione dehydrogenase, encoded by KLMA_40624.
- NADP(+) + S-(hydroxymethyl)glutathione → NADPH + S-formylglutathione in the cytoplasm. S-(hydroxymethyl)glutathione:NADP+ oxidoreductase, encoded by KLMA_40624.
- 2 diphosphate + NADP(+) + squalene → H+ + NADPH + 2 farnesyl diphosphate in the cytoplasm. squalene synthase, encoded by KLMA_20722.
- 2 farnesyl diphosphate → diphosphate + presqualene diphosphate in the cytoplasm. Farnesyl-diphosphate:farnesyl-diphosphate farnesyltransferase, encoded by KLMA_20722.
- H+ + NADPH + presqualene diphosphate → diphosphate + NADP(+) + squalene in the cytoplasm. Presqualene diphosphate:farnesyl-diphosphate farnesyltransferase, encoded by KLMA_20722.
- H+ + NADPH + oxygen + squalene → H2O + NADP(+) + (S)-2,3-epoxysqualene in the cytoplasm. Squalene,hydrogen-donor:oxygen oxidoreductase (2,3-epoxidizing), encoded by KLMA_30204.
- (S)-2,3-epoxysqualene → lanosterol in the cytoplasm. (S)-2,3-Epoxysqualene mutase (cyclizing, lanosterol-forming), encoded by KLMA_30341.
- 2 H+ + 3 NADPH + 3 oxygen + lanosterol → 4 H2O + 3 NADP(+) + formate + 4,4-dimethyl-5alpha-cholesta-8,14,24-trien-3beta-ol in the cytoplasm. Lanosterol,NADPH:oxygen oxidoreductase (14-methyl cleaving), encoded by KLMA_20551.
- H+ + NADPH + 4,4-dimethyl-5alpha-cholesta-8,14,24-trien-3beta-ol → NADP(+) + 14-demethyllanosterol in the cytoplasm. 4,4-dimethyl-5a-cholesta-8,24-dien-3b-ol:NADP+ D14-oxidoreductase, encoded by KLMA_80276.
- 3 H+ + 3 NADPH + 3 oxygen + 14-demethyllanosterol → 4 H2O + 3 NADP(+) + 4alpha-methylzymosterol-4-carboxylate in the cytoplasm. 14-demethyllanosterol[c]+3 H+[c]+3 NADPH[c]+3 oxygen[c]=>4alpha-methylzymosterol-4-carboxylate[c]+4 H2O[c]+3 NADP(+)[c], encoded by KLMA_50284.
- 2 H+ + H2O + farnesyl diphosphate + ferroheme b → diphosphate + heme o in the cytoplasm. protoheme IX farnesyltransferase, encoded by KLMA_30468.
- H2O + heme o → 4 H+ + heme a in the cytoplasm. heme o[c]<=>heme a[c], encoded by KLMA_20033.
- 4 H+ + heme a → H2O + heme o in the cytoplasm. heme o[c]<=>heme a[c], encoded by KLMA_20033.
- 3 H+ + farnesyl diphosphate + 3 isopentenyl diphosphate → 3 diphosphate + hexaprenyl diphosphate in the cytoplasm. (2E,6E)-farnesyl-diphosphate:isopentenyl-diphosphate farnesyltranstransferase (adding 3 isopentenyl units), encoded by KLMA_60114.
- farnesyl diphosphate + isopentenyl diphosphate → diphosphate + geranylgeranyl diphosphate in the cytoplasm. trans,trans-Farnesyl-diphosphate:isopentenyl-diphosphate farnesyltranstransferase, encoded by KLMA_10752.
- 3 H+ + 2 isopentenyl diphosphate + geranylgeranyl diphosphate → 2 diphosphate + hexaprenyl diphosphate in the cytoplasm. geranylgeranyl-diphosphate:isopentenyl-diphosphate transferase (adding 2 isopentenyl units), encoded by KLMA_60114.
- farnesyl diphosphate + 8 isopentenyl diphosphate → 8 diphosphate + di-trans,poly-cis-Undecaprenyl diphosphate in the cytoplasm. (2E,6E)-farnesyl-diphosphate:isopentenyl-diphosphate cistransferase (adding 8 isopentenyl units), encoded by KLMA_60506.
- 8 diphosphate + di-trans,poly-cis-Undecaprenyl diphosphate → farnesyl diphosphate + 8 isopentenyl diphosphate in the cytoplasm. (2E,6E)-farnesyl-diphosphate:isopentenyl-diphosphate cistransferase (adding 8 isopentenyl units), encoded by KLMA_60506.
- H+ + NADPH + 2 farnesyl diphosphate → 2 diphosphate + NADP(+) + squalene in the cytoplasm. squalene synthase, encoded by KLMA_20722.
- farnesyl diphosphate + 13 isopentenyl diphosphate → 13 diphosphate + Dehydrodolichol diphosphate in the cytoplasm. dehydrodolichyl diphosphate synthase, no gene assigned.
- Dehydrodolichol diphosphate → diphosphate + di-trans-poly-cis-polyprenol in the cytoplasm. polyprenyl diphosphate phosphatase, no gene assigned.
- NADPH + di-trans-poly-cis-polyprenol → NADP(+) + dolichol in the cytoplasm. polyprenol reductase, no gene assigned.
- CTP + dolichol → H+ + CDP + dolichyl phosphate in the cytoplasm. CTP:dolichol O-phosphotransferase, encoded by KLMA_60419.
- H2O + CDP → H+ + phosphate + CMP in the cytoplasm. CDP phosphohydrolase, encoded by KLMA_50381.
- TRX1 + CDP → H2O + TRX1 disulphide + dCDP in the cytoplasm. 2'-Deoxycytidine diphosphate:oxidized-thioredoxin 2'-oxidoreductase, encoded by KLMA_50048.
- ADP + dCDP → ATP + dCMP in the cytoplasm. ATP:dCMP phosphotransferase, encoded by KLMA_40365.
- H+ + H2O + dCMP → ammonium + dUMP in the cytoplasm. dCMP aminohydrolase, encoded by KLMA_20752.
- ATP + dUMP → ADP + dUDP in the cytoplasm. ATP:dUMP phosphotransferase, encoded by KLMA_50226.
- H2O + dUMP → phosphate + 2'-deoxyuridine in the cytoplasm. 2'-Deoxyuridine 5'-monophosphate phosphohydrolase, encoded by KLMA_30643.
- phosphate + 2'-deoxyuridine → 2-deoxy-D-ribose 1-phosphate + uracil in the cytoplasm. deoxyuridine:orthophosphate 2-deoxy-D-ribosyltransferase;, encoded by KLMA_70249.